De Novo Triacylglycerol Biosynthesis TG(i-22:0/a-21:0/i-24:0) (SMP0042071, PW042975)

Organism: Homo sapiens
Category: Metabolic

Reactions and transport:
1. NADH + Dihydroxyacetone phosphate + Hydrogen Ion => NAD + Glycerol 3-phosphate; catalysed by Glycerol-3-phosphate dehydrogenase [NAD(+)], cytoplasmic (GPD1)
2. Isodocosanoyl-CoA + Glycerol 3-phosphate => Coenzyme A + LPA(i-22:0/0:0); catalysed by Glycerol-3-phosphate acyltransferase 1, mitochondrial (GPAM)
3. Anteisoheneicosanoyl-CoA + LPA(i-22:0/0:0) => Coenzyme A + PA(i-22:0/a-21:0); catalysed by 1-acyl-sn-glycerol-3-phosphate acyltransferase alpha (AGPAT1)
4. Water + PA(i-22:0/a-21:0) => DG(i-22:0/a-21:0/0:0) + Phosphate; catalysed by Phosphatidate phosphatase LPIN1 (LPIN1)
5. DG(i-22:0/a-21:0/0:0) + Isotetracosanoyl-CoA => Coenzyme A + TG(i-22:0/a-21:0/i-24:0); catalysed by Diacylglycerol O-acyltransferase 1 (DGAT1)

Linked pathways:
Glycolysis via Dihydroxyacetone phosphate

Proteins:
Glycerol-3-phosphate acyltransferase 1, mitochondrial (GPAM, Q9HCL2); Glycerol-3-phosphate dehydrogenase [NAD(+)], cytoplasmic (GPD1, P21695); 1-acyl-sn-glycerol-3-phosphate acyltransferase alpha (AGPAT1, Q99943); Diacylglycerol O-acyltransferase 1 (DGAT1, O75907); Phosphatidate phosphatase LPIN1 (LPIN1, Q14693)

Metabolites:
Anteisoheneicosanoyl-CoA; Coenzyme A; DG(i-22:0/a-21:0/0:0); Dihydroxyacetone phosphate; Glycerol 3-phosphate; Hydrogen Ion; Isodocosanoyl-CoA; Isotetracosanoyl-CoA; LPA(i-22:0/0:0); NAD; NADH; PA(i-22:0/a-21:0); Phosphate; TG(i-22:0/a-21:0/i-24:0); Water

Summary:
A triglyceride (TG, triacylglycerol, TAG, or triacylglyceride) is an ester derived from glycerol and three fatty acids. Triglycerides are the main constituents of body fat in humans and other animals, as well as vegetable fat. They are also present in the blood to enable the bidirectional transference of adipose fat and blood glucose from the liver, and are a major component of human skin oils. (Wikipedia) De novo biosynthesis of triglycerides is also known as the phosphatidic acid pathway, and it is mainly associated with the liver and adipose tissue. All membrane-localized enzymes are coloured dark green in the image. First, dihydroxyacetone phosphate (or glycerone phosphate) from glycolysis is used by the cytosolic enzyme glycerol-3-phosphate dehydrogenase [NAD(+)] to synthesize sn-glycerol 3-phosphate. Second, the mitochondrial outer membrane enzyme glycerol-3-phosphate acyltransferase esterifies an acyl-group to the sn-1 position of sn-glycerol 3-phosphate to form 1-acyl-sn-glycerol 3-phosphate (lysophosphatidic acid or LPA). The next three steps are localized to the endoplasmic reticulum membrane. The enzyme 1-acyl-sn-glycerol-3-phosphate acyltransferase converts LPA into phosphatidic acid (1,2-diacyl-sn-glycerol 3-phosphate) by esterifying an acyl-group to the sn-2 position of the glycerol backbone. Next, magnesium-dependent phosphatidate phosphatase catalyzes the conversion of phosphatidic acid into diacylglycerol. Last, the enzyme diacylglycerol O-acyltransferase synthesizes triacylglycerol from diacylglycerol and a fatty acyl-CoA.

References:
PMID 18238778, PMID 21873652, PMID 16214399, PMID 8944226, PMID 24549054, PMID 7772607, PMID 14702039, PMID 17974005